Purine Degradation (SMP0464096)

Organism: Agrobacterium tumefaciens str. C58
Category: Metabolite Pathway / Metabolic
Propagated by homology from SMP0001901

Summary
Pseudouridine is phosphorylated by interacting with atp and a psuK resulting in the release of an ADP, a hydrogen ion and a pseudouridine 5'-phosphate. The latter compound then reacts with water through a pseudouridine 5'-phosphate glycosidase resulting in the release of a uracil and D-ribofuranose 5-phosphate